One subsystem of Lactobacillus_SEED_model (SizheQiu/MetaStLbCom), a genome-scale metabolic model of an organism or community that the file does not name: 4 reactions and 2 genes.
The model file names no subsystems; reactions are grouped by the subsystem or pathway that their identifiers have in BiGG, VMH, KEGG or MetaCyc, so a group may be only a fragment of its pathway.

- 2-Oxoglutarate + L-Isoleucine ⇌ L-Glutamate + 3MOP in the cytosol_0. L-Isoleucine:2-oxoglutarate aminotransferase (EC 2.6.1.42), encoded by s1_NODE_8_length_62142_cov_9.825473_15.
- 2-Oxoglutarate + L-Valine ⇌ L-Glutamate + 3-Methyl-2-oxobutanoate in the cytosol_0. L-Valine:2-oxoglutarate aminotransferase (EC 2.6.1.42, 2.6.1.6), encoded by s1_NODE_8_length_62142_cov_9.825473_15.
- 2-Oxoglutarate + L-Leucine ⇌ L-Glutamate + 4MOP in the cytosol_0. L-Leucine:2-oxoglutarate aminotransferase (EC 2.6.1.42, 2.6.1.6, 2.6.1.67), encoded by s1_NODE_8_length_62142_cov_9.825473_15.
- Acetyl-CoA + Propionyl-CoA ⇌ CoA + 2-Methylacetoacetyl-CoA in the cytosol_0. acetyl CoA propanoyl CoA 2 C acetyltransferase (EC 2.3.1.16, 2.3.1.9), encoded by s1_NODE_6_length_102913_cov_9.382619_33.

Subsystem: Valine, leucine and isoleucine degradation